MetaCyc:5-deoxystrigol biosynthesis in an organism or community that the file does not name
Subsystem of Model Exported from COBRA Toolbox (emilpaulitz/PCM), a genome-scale metabolic model of an organism or community that the file does not name. It holds 3 reactions and 3 genes.

1. beta-carotene 9-cis-all-trans isomerase, EC 5.2.1.14
   beta-Carotene <=> 9-cis-beta-Carotene  (chloroplast)
   Genes: AT1G03055

2. 9-cis-beta-carotene:O2 oxidoreductase (9',10'-cleaving), EC 1.13.11.68
   O2, oxygen + 9-cis-beta-Carotene <=> 9-cis-10'-Apo-beta-carotenal + beta-Ionone  (chloroplast)
   Genes: AT2G44990

3. 9-cis-10'-apo-beta-carotenal:O2 oxidoreductase (14,15-cleaving, carlactone-forming), EC 1.13.11.69
   2 O2, oxygen + 9-cis-10'-Apo-beta-carotenal <=> Carlactone + (2E,4E,6E)-7-Hydroxy-4-methylhepta-2,4,6-trienal  (chloroplast)
   Genes: AT4G32810